AGORA 1.03 Streptococcus vestibularis F0396: Nucleotide salvage pathway
Organism: Streptococcus vestibularis F0396
4 reactions and 4 genes.

- Adenine + 5-Phospho-alpha-D-ribose 1-diphosphate -> AMP + Diphosphate in the cytosol. Adenine Phosphoribosyltransferase (EC 2.4.2.7, 2.4.2.8), encoded by g.3655.peg.1288.
- Guanine + 5-Phospho-alpha-D-ribose 1-diphosphate -> GMP + Diphosphate in the cytosol. Guanine Phosphoribosyltransferase (EC 2.4.2.22, 2.4.2.7, 2.4.2.8), encoded by g.3655.peg.723.
- Hypoxanthine + 5-Phospho-alpha-D-ribose 1-diphosphate -> IMP + Diphosphate in the cytosol. Hypoxanthine Phosphoribosyltransferase (Hypoxanthine) (EC 2.4.2.8), encoded by g.3655.peg.723.
- 5-Phospho-alpha-D-ribose 1-diphosphate + uracil -> Diphosphate + UMP in the cytosol. uracil phosphoribosyltransferase (EC 2.4.2.9), encoded by g.3655.peg.1582 and (g.3655.peg.1867 or g.3655.peg.1582).

Genes: g.3655.peg.1288, g.3655.peg.723, g.3655.peg.1582, g.3655.peg.1867